Alternate Carbon and Nitrogen source, Dipeptide Metabolism in an organism or community that the file does not name
Subsystem of 352_or_mb1_mdr_rdr_dp_mb2_lib_bz_fix (JorgeAEP/JorgeEspejel_MasterThesis), a genome-scale metabolic model of an organism or community that the file does not name. It holds 19 reactions and 3 genes.
The model file names no subsystems; reactions are grouped by the subsystem or pathway that their identifiers have in BiGG, VMH, KEGG or MetaCyc, so a group may be only a fragment of its pathway.

1. 1 Pyrroline 2 carboxylate cyclation (1P2CBXLCYCL)
   5-Amino-2-oxopentanoate <=> 1-Pyrroline-2-carboxylate + H2O + H+  (cytosol)
   Genes: none (spontaneous)

2. Aminopeptidase  Ala His (AMPTASEAH)
   L alaninylhistidine + H2O => L-Alanine + L-Histidine  (cytosol)
   Genes: HDIOOA_00641 or HDIOOA_04383

3. Aminopeptidase  Ala Leu (AMPTASEAL)
   L alaninylleucine + H2O => L-Alanine + L-Leucine  (cytosol)
   Genes: HDIOOA_00641 or HDIOOA_04383

4. Hydrolysis of Leucylleucine in the small intestine for cellular uptake (LEULEULAPc), EC 3.4.13
   H2O + Leucylleucine <=> 2 L-Leucine  (cytosol)
   Genes: HDIOOA_00641 or HDIOOA_04383

5. Aminopeptidase  Ala Thr (AMPTASEAT)
   L alaninylthreonine + H2O => L-Alanine + L-Threonine  (cytosol)
   Genes: HDIOOA_00641 or HDIOOA_04383

6. Aminopeptidase  Ala Trp (AMPTASEATRP)
   L alaninyltryptophan + H2O => L-Alanine + L-Tryptophan  (cytosol)
   Genes: HDIOOA_00641 or HDIOOA_04383

7. Aminopeptidase  Gly Gln (AMPTASEGGLN)
   L glycinylglutamine + H2O => L-Glutamine + Glycine  (cytosol)
   Genes: HDIOOA_00641 or HDIOOA_04383

8. Aminopeptidase  Gly Glu (AMPTASEGGLU)
   L glycinylglutamate + H2O => L-Glutamate + Glycine  (cytosol)
   Genes: HDIOOA_00641 or HDIOOA_04383

9. Aminopeptidase  Gly Met (AMPTASEGM)
   L Glycinylmethionine + H2O => Glycine + L-Methionine  (cytosol)
   Genes: HDIOOA_00641 or HDIOOA_04383

10. Aminopeptidase  Gly Ser (AMPTASEGS)
   L glycinylserine + H2O => Glycine + L-Serine  (cytosol)
   Genes: HDIOOA_00641 or HDIOOA_04383

11. Aminopeptidase  His Gly (AMPTASEHG)
   H2O + L histidinylglycine => Glycine + L-Histidine  (cytosol)
   Genes: HDIOOA_00641 or HDIOOA_04383

12. Aminopeptidase  His His (AMPTASEHH)
   H2O + L histidinylhistidine => 2 L-Histidine  (cytosol)
   Genes: HDIOOA_00641 or HDIOOA_04383

13. Beta Alaninamide amidohydrolase (BALAMDAH)
   Beta Alaninamide + H2O => Beta-Alanine + Ammonium  (cytosol)
   Genes: HDIOOA_02951

14. Beta alanine L alanine dipeptidase (DALAALAD)
   Beta alanylL alanine + H2O => D-Alanine + L-Alanine  (cytosol)
   Genes: HDIOOA_02951

15. Beta alanine beta alanine dipeptidase (DALADALAD)
   Beta alanyl beta alanine + H2O => 2 D-Alanine  (cytosol)
   Genes: HDIOOA_02951

16. Beta alanine L glycine dipeptidase (DALAGLYD)
   Beta alanylL glycine + H2O => D-Alanine + Glycine  (cytosol)
   Genes: HDIOOA_02951

17. Beta alanine L leucine dipeptidase (DALALEUD)
   Beta alanylL leucine + H2O => D-Alanine + L-Leucine  (cytosol)
   Genes: HDIOOA_02951

18. Hydrolysis of glycylycine for uptake (GLYGLYCNc)
   Glycylglycine + H2O => 2 Glycine  (cytosol)
   Genes: HDIOOA_00641 or HDIOOA_04383

19. Hydrolysis of glycylphenylalanine (GLYPHEHYc), EC 3.4.11.2
   Glycylphenylalanine + H2O => Glycine + L-Phenylalanine  (cytosol)
   Genes: HDIOOA_00641 or HDIOOA_04383